Monobactam biosynthesis - Bordetella bronchiseptica 253
KEGG pathway bbh00261
Organism: Bordetella bronchiseptica 253 (Prokaryotes > Bacteria > Betaproteobacteria > Bordetella)
Genes are placed on KEGG's reference pathway by orthology. The organism may not use every step.
Class: Metabolism > Biosynthesis of other secondary metabolites

Monobactams are beta-lactam antibiotics containing a monocyclic beta-lactam nucleus, which is structurally different from penicillin and cephalosporin core structures with another fused ring. This diagram shows biosynthesis of nocardicin A, a naturally occurring monobactam, via the pentapeptide formed by condensation of L-4-hydroxyphenylglycine (L-pHPG), L-arginine and L-serine. Other naturally occurring monobactams are also shown but the biosynthetic pathway is not yet fully characterized. Sulfazecin and other 3-aminomonobactamic acid derivatives are derived from serine or threonine, and tabtoxinine-beta-lactam is a phytotoxin. Aztreonam, a synthetic monobactam originally isolated as SQ 26,180 from Chromobacterium violaceum, is the first clinically used monobactam.

Reactions:
* L-Aspartate => 4-Phospho-L-aspartate. ATP + L-Aspartate <=> ADP + 4-Phospho-L-aspartate (R00480, EC 2.7.2.4). Catalysed by aspartate kinase: ask (BN112_1776).
* Sulfate => Adenylyl sulfate. ATP + Sulfate <=> Diphosphate + Adenylyl sulfate (R00529, EC 2.7.7.4). Catalysed by sulfate adenylyltransferase subunit 1: cysN (BN112_1251); sulfate adenylyltransferase subunit 2: cysD (BN112_1252).
* Pyruvate + L-Aspartate 4-semialdehyde => (2S,4S)-4-Hydroxy-2,3,4,5-tetrahydrodipicolinate. L-Aspartate 4-semialdehyde + Pyruvate <=> (2S,4S)-4-Hydroxy-2,3,4,5-tetrahydrodipicolinate + H2O (R10147, EC 4.3.3.7). Catalysed by 4-hydroxy-tetrahydrodipicolinate synthase: dapA (BN112_1802), BN112_0872, dapA (BN112_2342), dapA (BN112_2749), BN112_3702, BN112_3310.
* (2S,4S)-4-Hydroxy-2,3,4,5-tetrahydrodipicolinate => 2,3,4,5-Tetrahydrodipicolinate. 2,3,4,5-Tetrahydrodipicolinate + NAD+ + H2O <=> (2S,4S)-4-Hydroxy-2,3,4,5-tetrahydrodipicolinate + NADH + H+ (R04198, EC 1.17.1.8). Catalysed by 4-hydroxy-tetrahydrodipicolinate reductase: dapB (BN112_4472).
* (2S,4S)-4-Hydroxy-2,3,4,5-tetrahydrodipicolinate => 2,3,4,5-Tetrahydrodipicolinate. 2,3,4,5-Tetrahydrodipicolinate + NADP+ + H2O <=> (2S,4S)-4-Hydroxy-2,3,4,5-tetrahydrodipicolinate + NADPH + H+ (R04199, EC 1.17.1.8). Catalysed by 4-hydroxy-tetrahydrodipicolinate reductase: dapB.

Other genes on the map:
* asd (BN112_1384): aspartate-semialdehyde dehydrogenase [K00133; EC 1.2.1.11]
